One subsystem of conversion (BioSystemsUM/merlinv4_paper), a genome-scale metabolic model of an organism or community that the file does not name: 7 reactions and 7 genes.
The model file names no subsystems; reactions are grouped by the subsystem or pathway that their identifiers have in BiGG, VMH, KEGG or MetaCyc, so a group may be only a fragment of its pathway.

reaction | equation | compartment | EC | gene rule | PMID
Adenosine5'-phosphosulfate+ATPC10H12N5O13P3=>H++ADPC10H12N5O10P2+3'-Phosphoadenylylsulfate | ATP C10H12N5O13P3_C10H12N5O13P3 + Adenosine 5'-phosphosulfate_C10H12N5O10PS → 3'-Phosphoadenylyl sulfate_C10H11N5O13P2S + ADP C10H12N5O10P2_C10H12N5O10P2 + H+_H | 4 | 2.7.1.25 | SYNPCC7942_RS04830 | -
H++Reducedferredoxin+Sulfite=>Oxidizedferredoxin+Hydrogensulfide+H2OH2O | 6 Reduced ferredoxin_R + Sulfite_SO3 + 7 H+_H → 3 H2O H2O_H2O + Hydrogen sulfide_HS + 6 Oxidized ferredoxin_R | 4 | 1.8.1.2 | SYNPCC7942_RS00100 | -
O-Acetyl-L-serine+Hydrogensulfide=>L-Cysteine+Acetate | O-Acetyl-L-serine_C5H9NO4 + Hydrogen sulfide_HS → Acetate_C2H3O2 + L-Cysteine_C3H7NO2S | 4 | 2.5.1.65, 2.5.1.47 | SYNPCC7942_RS00870 | -
Reducedthioredoxin+3'-Phosphoadenylylsulfate=>H++Oxidizedthioredoxin+Adenosine3',5'-bisphosphate+Sulfite | 3'-Phosphoadenylyl sulfate_C10H11N5O13P2S + Reduced thioredoxin_XH2 → Sulfite_SO3 + Oxidized thioredoxin_X + 2 H+_H + Adenosine 3',5'-bisphosphate_C10H11N5O10P2 | 4 | 1.8.4.8 | SYNPCC7942_RS12715 | -
Adenosine3',5'-bisphosphate+H2OH2O=>AMPC10H12N5O7P+Phosphate | H2O H2O_H2O + Adenosine 3',5'-bisphosphate_C10H11N5O10P2 → Phosphate_HO4P + AMP C10H12N5O7P_C10H12N5O7P | 4 | 3.1.3.7, 3.1.3.97 | SYNPCC7942_RS00880 | -
H2OH2O+CysGlyC5H10N2O3S=>L-Cysteine+Glycine | H2O H2O_H2O + Cys Gly C5H10N2O3S_C5H10N2O3S → Glycine_C2H5NO2 + L-Cysteine_C3H7NO2S | 4 | 3.4.13.18, 3.4.11.2, 3.4.11.1, 3.4.11.23 | SYNPCC7942_RS05815 | -
L-Serine+Acetyl-CoA=>CoenzymeA+O-Acetyl-L-serine | L-Serine_C3H7NO3 + Acetyl-CoA_C23H34N7O17P3S → Coenzyme A_C21H32N7O16P3S + O-Acetyl-L-serine_C5H9NO4 | 4 | 2.3.1.30 | SYNPCC7942_RS12295 | -

Subsystem: Cysteine Metabolism